Pathway: Butanoate metabolism - Pseudoalteromonas translucida TAC125
KEGG pathway pha00650
Organism: Pseudoalteromonas translucida TAC125 (Prokaryotes > Bacteria > other Gammaproteobacteria > Pseudoalteromonas)
Projected from a reference pathway through KEGG orthologs, so not all of it need apply to this organism.
Class: Metabolism > Carbohydrate metabolism

[Ketone body biosynthesis, acetyl-CoA => acetoacetate/3-hydroxybutyrate/acetone (module M00088, partly present)]
1) Acetyl-CoA <=> Acetoacetyl-CoA. 2 Acetyl-CoA <=> CoA + Acetoacetyl-CoA (R00238, EC 2.3.1.9). Catalysed by acetyl-CoA C-acetyltransferase: PSHAa0908, atoB (PSHAa1586), atoB (PSHAa1454), PSHAa2128, PSHAa0897.
2) Acetoacetyl-CoA + Acetyl-CoA => (S)-3-Hydroxy-3-methylglutaryl-CoA. Reaction R01978. No gene is listed for this step.
3) (S)-3-Hydroxy-3-methylglutaryl-CoA => Acetoacetate + Acetyl-CoA. (S)-3-Hydroxy-3-methylglutaryl-CoA <=> Acetyl-CoA + Acetoacetate (R01360, EC 4.1.3.4). Catalysed by hydroxymethylglutaryl-CoA lyase: hmgcL (PSHAa1448).
4) Acetoacetate <=> (R)-3-Hydroxybutanoate. (R)-3-Hydroxybutanoate + NAD+ <=> Acetoacetate + NADH + H+ (R01361, EC 1.1.1.30). Catalysed by 3-hydroxybutyrate dehydrogenase: bdhA (PSHAa2944).
5) From the product of step 3: Acetoacetate => Acetone. Reaction R01366. No gene is listed for this step.

[Further reactions]
- Succinate semialdehyde => Succinate. Succinate semialdehyde + NAD+ + H2O <=> Succinate + NADH + H+ (R00713, EC 1.2.1.16). Catalysed by succinate-semialdehyde dehydrogenase / glutarate-semialdehyde dehydrogenase: gabD (PSHAa2665), gabD (PSHAa2402), PSHAa1590.
- Succinate semialdehyde => Succinate. Succinate semialdehyde + NADP+ + H2O <=> Succinate + NADPH + H+ (R00714, EC 1.2.1.16, 1.2.1.79). Catalysed by succinate-semialdehyde dehydrogenase / glutarate-semialdehyde dehydrogenase: gabD, PSHAa1590.
- Acetoacetate <=> Acetoacetyl-CoA. Succinyl-CoA + Acetoacetate <=> Succinate + Acetoacetyl-CoA (R00410, EC 2.8.3.5). Catalysed by 3-oxoacid CoA-transferase subunit A: PSHAa1447, PSHAa2943; 3-oxoacid CoA-transferase subunit B: PSHAa2942, atoA (PSHAa1446).
- Succinate <=> Fumarate. Quinone + Succinate <=> Hydroquinone + Fumarate (R02164, EC 1.3.5.1). Catalysed by succinate dehydrogenase flavoprotein subunit: sdhA (PSHAa1649); succinate dehydrogenase iron-sulfur subunit: sdhB (PSHAa1648); succinate dehydrogenase cytochrome b subunit: sdhC (PSHAa1651); succinate dehydrogenase membrane anchor subunit: sdhD (PSHAa1650).
- Pyruvate => (S)-2-Acetolactate. (S)-2-Acetolactate + CO2 <=> 2 Pyruvate (R00226, EC 2.2.1.6). Catalysed by acetolactate synthase I/II/III large subunit: ilvG (PSHAa2771), ilvI (PSHAb0464); acetolactate synthase I/III small subunit: ilvH (PSHAb0463); acetolactate synthase II small subunit: ilvM (PSHAa2770).
- Butanal => Butanoyl-CoA. Butanal + CoA + NAD+ <=> Butanoyl-CoA + NADH + H+ (R01172, EC 1.2.1.10, 1.2.1.87). Catalysed by acetaldehyde/propanal dehydrogenase: mhpF (PSHAa2142).
- Crotonoyl-CoA => Butanoyl-CoA. Butanoyl-CoA + NAD+ <=> Crotonoyl-CoA + NADH + H+ (R01171, EC 1.3.1.44). Catalysed by enoyl-[acyl-carrier protein] reductase / trans-2-enoyl-CoA reductase (NAD+): PSHAa2242.
- Crotonoyl-CoA <=> (S)-3-Hydroxybutanoyl-CoA. (S)-3-Hydroxybutanoyl-CoA <=> Crotonoyl-CoA + H2O (R03026, EC 4.2.1.17). Catalysed by enoyl-CoA hydratase: paaF (PSHAa0882); 3-hydroxyacyl-CoA dehydrogenase / enoyl-CoA hydratase / 3-hydroxybutyryl-CoA epimerase: fadJ (PSHAa0967); 3-hydroxyacyl-CoA dehydrogenase / enoyl-CoA hydratase / 3-hydroxybutyryl-CoA epimerase / enoyl-CoA isomerase: fadB (PSHAa0011).
- (S)-3-Hydroxybutanoyl-CoA <=> Acetoacetyl-CoA. (S)-3-Hydroxybutanoyl-CoA + NAD+ <=> Acetoacetyl-CoA + NADH + H+ (R01975, EC 1.1.1.35). Catalysed by 3-hydroxyacyl-CoA dehydrogenase / enoyl-CoA hydratase / 3-hydroxybutyryl-CoA epimerase: fadJ; 3-hydroxyacyl-CoA dehydrogenase / enoyl-CoA hydratase / 3-hydroxybutyryl-CoA epimerase / enoyl-CoA isomerase: fadB.
- (S)-3-Hydroxybutanoyl-CoA <=> Acetoacetyl-CoA. (S)-3-Hydroxybutanoyl-CoA + NADP+ <=> Acetoacetyl-CoA + NADPH + H+ (R01976, EC 1.1.1.157). Catalysed by 3-hydroxybutyryl-CoA dehydrogenase: bhbD (PSHAa0399).
- (S)-3-Hydroxybutanoyl-CoA <=> (R)-3-Hydroxybutanoyl-CoA (R03276, EC 5.1.2.3). Catalysed by 3-hydroxyacyl-CoA dehydrogenase / enoyl-CoA hydratase / 3-hydroxybutyryl-CoA epimerase: fadJ; 3-hydroxyacyl-CoA dehydrogenase / enoyl-CoA hydratase / 3-hydroxybutyryl-CoA epimerase / enoyl-CoA isomerase: fadB.
- 2-Hydroxyglutarate <=> 2-Hydroxyglutaryl-CoA. Acetyl-CoA + 2-Hydroxyglutarate <=> Acetate + 2-Hydroxyglutaryl-CoA (R04000, EC 2.8.3.12). Catalysed by glutaconate CoA-transferase, subunit B: PSHAa0902.
- Glutaconyl-1-CoA => Crotonoyl-CoA. Glutaconyl-1-CoA <=> Crotonoyl-CoA + CO2 (R03028, EC 1.3.8.6, 7.2.4.5). Catalysed by carboxybiotin decarboxylase: oadB (PSHAa0540).
- Succinyl-CoA <=> Succinate. Succinyl-CoA + Acetate <=> Acetyl-CoA + Succinate (R10343, EC 2.8.3.18). Catalysed by succinyl-CoA:acetate CoA-transferase: ygfH (PSHAa2002).
